The Consensus Genome-Scale Metabolic Model of Yeast (hongzhonglu/digital_cell_course): Terpenoid backbone biosynthesis
Organism: Saccharomyces cerevisiae S288C
12 reactions and 8 genes.

reaction | equation | compartment | EC | gene rule | PMID
hydroxymethylglutaryl CoA synthase | acetoacetyl-CoA + acetyl-CoA + H2O -> 3-hydroxy-3-methylglutaryl-CoA + coenzyme A + H+ | cytoplasm | 2.3.3.10 | ERG13 [YML126C] | -
hydroxymethylglutaryl CoA reductase | 3-hydroxy-3-methylglutaryl-CoA + 2 H+ + 2 NADPH -> (R)-mevalonate + coenzyme A + 2 NADP(+) | cytoplasm | 1.1.1.34 | HMG2 [YLR450W] or HMG1 [YML075C] | -
mevalonate kinase (atp) | (R)-mevalonate + ATP -> (R)-5-phosphomevalonic acid + ADP + H+ | cytoplasm | 2.7.1.36 | ERG12 [YMR208W] | -
phosphomevalonate kinase | (R)-5-phosphomevalonic acid + ATP -> (R)-5-diphosphomevalonic acid + ADP | cytoplasm | 2.7.4.2 | ERG8 [YMR220W] | -
mevalonate pyrophoshate decarboxylase | (R)-5-diphosphomevalonic acid + ATP -> ADP + carbon dioxide + isopentenyl diphosphate + phosphate | cytoplasm | 4.1.1.33 | MVD1 [YNR043W] | -
dimethylallyltranstransferase | isopentenyl diphosphate + prenyl diphosphate(3-) -> diphosphate + geranyl diphosphate | cytoplasm | 2.5.1.1, 2.5.1.10 | ERG20 [YJL167W] | -
geranyltranstransferase | geranyl diphosphate + isopentenyl diphosphate -> farnesyl diphosphate + diphosphate | cytoplasm | 2.5.1.1, 2.5.1.10 | ERG20 [YJL167W] | -
isopentenyl-diphosphate D-isomerase | isopentenyl diphosphate <-> prenyl diphosphate(3-) | cytoplasm | 5.3.3.2 | IDI1 [YPL117C] | -
mevalonate kinase (ctp) | (R)-mevalonate + CTP -> (R)-5-phosphomevalonic acid + CDP + H+ | cytoplasm | 2.7.1.36 | ERG12 [YMR208W] | -
mevalonate kinase (gtp) | (R)-mevalonate + GTP -> (R)-5-phosphomevalonic acid + GDP + H+ | cytoplasm | 2.7.1.36 | ERG12 [YMR208W] | -
mevalonate kinase (UTP) | (R)-mevalonate + UTP -> (R)-5-phosphomevalonic acid + H+ + UDP | cytoplasm | 2.7.1.36 | ERG12 [YMR208W] | -
hydroxymethylglutaryl CoA synthase | acetoacetyl-CoA + acetyl-CoA + H2O -> 3-hydroxy-3-methylglutaryl-CoA + coenzyme A + H+ | mitochondrion | 2.3.3.10 | ERG13 [YML126C] | -

Genes: ERG20, HMG2, HMG1, ERG13, IDI1, ERG12, MVD1, ERG8